OptFlux repository model iSB619: Tyrosine, Tryptophan, and Phenylalanine Metabolism
Organism: Staphylococcus aureus subsp. aureus N315
17 reactions and 20 genes.

reaction | equation | compartment | EC | gene rule | PMID
_3-deoxy-D-arabino-heptulosonate 7-phosphate synthetase | D-Erythrose 4-phosphate + H2O + Phosphoenolpyruvate => 2-Dehydro-3-deoxy-D-arabino-heptonate 7-phosphate + Phosphate | cytosol | 4.1.2.15 | SA1558 | -
_3-dehydroquinate synthase | 2-Dehydro-3-deoxy-D-arabino-heptonate 7-phosphate => 3-Dehydroquinate + Phosphate | cytosol | 4.2.3.4 | SA1298 | -
_3-dehydroquinate dehydratase | 3-Dehydroquinate <=> 3-Dehydroshikimate + H2O | cytosol | 4.2.1.10 | SA0756 | -
shikimate dehydrogenase | 3-Dehydroshikimate + H+ + Nicotinamide adenine dinucleotide phosphate - reduced <=> Nicotinamide adenine dinucleotide phosphate + Shikimate | cytosol | 1.1.1.25 | SA1424 | -
shikimate kinase | ATP + Shikimate => ADP + H+ + Shikimate 5-phosphate | cytosol | 2.7.1.71 | SA1368 | -
_3-phosphoshikimate 1-carboxyvinyltransferase | Phosphoenolpyruvate + Shikimate 5-phosphate <=> 5-O-(1-Carboxyvinyl)-3-phosphoshikimate + Phosphate | cytosol | 2.5.1.19 | SA1297 | -
chorismate synthase | 5-O-(1-Carboxyvinyl)-3-phosphoshikimate => chorismate + Phosphate | cytosol | 4.2.3.5 | SA1299 | -
anthranilate synthase | chorismate + L-Glutamine => Anthranilate + L-Glutamate + H+ + Pyruvate | cytosol | 4.1.3.27 | (SA1199) and (SA0668 or SA1200) | -
anthranilate phosphoribosyltransferase | Anthranilate + 5-Phospho-alpha-D-ribose 1-diphosphate => Diphosphate + N-(5-Phospho-D-ribosyl)anthranilate | cytosol | 2.4.2.18 | SA1201 | -
phosphoribosylanthranilate isomerase | N-(5-Phospho-D-ribosyl)anthranilate <=> 1-(2-Carboxyphenylamino)-1-deoxy-D-ribulose 5-phosphate | cytosol | 5.3.1.24 | SA1203 | -
indole-3-glycerol-phosphate synthase | 1-(2-Carboxyphenylamino)-1-deoxy-D-ribulose 5-phosphate + H+ => C'-(3-Indolyl)-glycerol 3-phosphate + CO2 + H2O | cytosol | 4.1.1.48 | SA1202 | -
tryptophan synthase (indoleglycerol phosphate) | C'-(3-Indolyl)-glycerol 3-phosphate + L-Serine => Glyceraldehyde 3-phosphate + H2O + L-Tryptophan | cytosol | 4.2.1.20 | SA1205 and SA1204 | -
phenylalanine transaminase | 2-Oxoglutarate + L-Phenylalanine <=> L-Glutamate + Phenylpyruvate | cytosol | 2.6.1.58 | SA0679 or SA2469 | -
chorismate mutase | chorismate => Prephenate | cytosol | 5.4.99.5 | SA1558 | -
prephenate dehydrogenase | Nicotinamide adenine dinucleotide + Prephenate => 3-(4-Hydroxyphenyl)pyruvate + CO2 + Nicotinamide adenine dinucleotide - reduced | cytosol | 1.3.1.12 | SA1197 | -
prephenate dehydratase | H+ + Prephenate => CO2 + H2O + Phenylpyruvate | cytosol | 4.2.1.51 | SA1731 | -
serine O-acetyltransferase | Acetyl-CoA + L-Serine <=> O-Acetyl-L-serine + Coenzyme A | cytosol | 2.3.1.30 | SA0487 | -